Anaplerotic Reactions in an organism or community that the file does not name
Subsystem of Halomonas_RASTV3 (EnuhBlaise/Halomonas-elongata-Genome-Scale-Model), a genome-scale metabolic model of an organism or community that the file does not name. It holds 7 reactions and 9 genes.
The model file names no subsystems; reactions are grouped by the subsystem or pathway that their identifiers have in BiGG, VMH, KEGG or MetaCyc, so a group may be only a fragment of its pathway.

1. Isocitrate lyase, EC 4.1.3.1
   Isocitrate -> Glyoxylate + Succinate  (cytosol)
   Genes: fig_6666666_879901_peg_3580

2. Malate synthase, EC 2.3.3.9
   Acetyl-CoA + Glyoxylate + H2O -> Coenzyme A + H+ + L-Malate  (cytosol)
   Genes: fig_6666666_879901_peg_3025

3. Malic enzyme (NAD), EC 1.1.1.39
   L-Malate + Nicotinamide adenine dinucleotide -> CO2 + Nicotinamide adenine dinucleotide - reduced + Pyruvate  (cytosol)
   Genes: fig_6666666_879901_peg_2297 or fig_6666666_879901_peg_2452

4. Inorganic diphosphatase, EC 3.6.1.1
   H2O + Diphosphate -> H+ + 2 Phosphate  (cytosol)
   Genes: fig_6666666_879901_peg_2338 or fig_6666666_879901_peg_2361 or fig_6666666_879901_peg_2725

5. Inorganic triphosphatase, EC 3.6.1.25
   H2O + Inorganic triphosphate -> H+ + Phosphate + Diphosphate  (cytosol)
   Genes: fig_6666666_879901_peg_2725

6. Phosphoenolpyruvate carboxylase, EC 4.1.1.31
   CO2 + H2O + Phosphoenolpyruvate -> H+ + Oxaloacetate + Phosphate  (cytosol)
   Genes: fig_6666666_879901_peg_2449

7. Phosphoenolpyruvate carboxykinase, EC 4.1.1.49
   ATP + Oxaloacetate -> ADP + CO2 + Phosphoenolpyruvate  (cytosol)
   Genes: fig_6666666_879901_peg_1772

Genes: fig_6666666_879901_peg_3580, fig_6666666_879901_peg_3025, fig_6666666_879901_peg_2297, fig_6666666_879901_peg_2452, fig_6666666_879901_peg_2338, fig_6666666_879901_peg_2361, fig_6666666_879901_peg_2725, fig_6666666_879901_peg_2449, fig_6666666_879901_peg_1772